A KEGG organism pathway
Organism: Escherichia sp. F1 (Prokaryotes > Bacteria > Enterobacteria > Escherichia)
Projected from a reference pathway through KEGG orthologs, so not all of it need apply to this organism.
Only part of this genome's gene assignments is listed here.

Genes:
  ACK8NJ_02160: DNA-directed RNA polymerase subunit alpha [K03040; EC 2.7.7.6]
  rpoB (ACK8NJ_22370): DNA-directed RNA polymerase subunit beta [K03043; EC 2.7.7.6]
  rpoC (ACK8NJ_22365): DNA-directed RNA polymerase subunit beta' [K03046; EC 2.7.7.6]
  rpoZ (ACK8NJ_00340): DNA-directed RNA polymerase subunit omega [K03060; EC 2.7.7.6]

The pathway described above: RNA polymerase - Escherichia sp. F1
KEGG pathway esf03020
Class: Genetic Information Processing > Transcription
